# De Novo Triacylglycerol Biosynthesis TG(20:1(11Z)/18:1(11Z)/22:2(13Z,16Z)) (SMP0022716, PW023591)

Organism: Homo sapiens
Category: Metabolite Pathway / Metabolic

## Description
A triglyceride (TG, triacylglycerol, TAG, or triacylglyceride) is an ester derived from glycerol and three fatty acids. Triglycerides are the main constituents of body fat in humans and other animals, as well as vegetable fat. They are also present in the blood to enable the bidirectional transference of adipose fat and blood glucose from the liver, and are a major component of human skin oils. (Wikipedia) De novo biosynthesis of triglycerides is also known as the phosphatidic acid pathway, and it is mainly associated with the liver and adipose tissue. All membrane-localized enzymes are coloured dark green in the image. First, dihydroxyacetone phosphate (or glycerone phosphate) from glycolysis is used by the cytosolic enzyme glycerol-3-phosphate dehydrogenase [NAD(+)] to synthesize sn-glycerol 3-phosphate. Second, the mitochondrial outer membrane enzyme glycerol-3-phosphate acyltransferase esterifies an acyl-group to the sn-1 position of sn-glycerol 3-phosphate to form 1-acyl-sn-glycerol 3-phosphate (lysophosphatidic acid or LPA). The next three steps are localized to the endoplasmic reticulum membrane. The enzyme 1-acyl-sn-glycerol-3-phosphate acyltransferase converts LPA into phosphatidic acid (1,2-diacyl-sn-glycerol 3-phosphate) by esterifying an acyl-group to the sn-2 position of the glycerol backbone. Next, magnesium-dependent phosphatidate phosphatase catalyzes the conversion of phosphatidic acid into diacylglycerol. Last, the enzyme diacylglycerol O-acyltransferase synthesizes triacylglycerol from diacylglycerol and a fatty acyl-CoA.

## Steps
1. NADH + Dihydroxyacetone phosphate + Hydrogen Ion => NAD + Glycerol 3-phosphate; catalyst: Glycerol-3-phosphate dehydrogenase [NAD(+)], cytoplasmic (GPD1)
2. Gondoyl-CoA + Glycerol 3-phosphate => Coenzyme A + LPA(20:1(11Z)/0:0); catalyst: Glycerol-3-phosphate acyltransferase 1, mitochondrial (GPAM)
3. LPA(20:1(11Z)/0:0) + cis-Vaccenoyl-CoA => Coenzyme A + PA(20:1(11Z)/18:1(11Z)); catalyst: 1-acyl-sn-glycerol-3-phosphate acyltransferase alpha (AGPAT1)
4. Water + PA(20:1(11Z)/18:1(11Z)) => DG(20:1(11Z)/18:1(11Z)/0:0) + Phosphate; catalyst: Phosphatidate phosphatase LPIN1 (LPIN1)
5. DG(20:1(11Z)/18:1(11Z)/0:0) + Docosadienoyl-CoA => Coenzyme A + TG(20:1(11Z)/18:1(11Z)/22:2(13Z,16Z)); catalyst: Diacylglycerol O-acyltransferase 1 (DGAT1)

## Linked pathways
Glycolysis via Dihydroxyacetone phosphate

## Proteins
Glycerol-3-phosphate acyltransferase 1, mitochondrial (GPAM, Q9HCL2); Glycerol-3-phosphate dehydrogenase [NAD(+)], cytoplasmic (GPD1, P21695); 1-acyl-sn-glycerol-3-phosphate acyltransferase alpha (AGPAT1, Q99943); Diacylglycerol O-acyltransferase 1 (DGAT1, O75907); Phosphatidate phosphatase LPIN1 (LPIN1, Q14693)

## Metabolites
Coenzyme A; DG(20:1(11Z)/18:1(11Z)/0:0); Dihydroxyacetone phosphate; Docosadienoyl-CoA; Glycerol 3-phosphate; Gondoyl-CoA; Hydrogen Ion; LPA(20:1(11Z)/0:0); NAD; NADH; PA(20:1(11Z)/18:1(11Z)); Phosphate; TG(20:1(11Z)/18:1(11Z)/22:2(13Z,16Z)); Water; cis-Vaccenoyl-CoA

## References
PMID 18238778, PMID 21873652, PMID 16214399, PMID 8944226, PMID 24549054, PMID 7772607, PMID 14702039, PMID 17974005